# Metabolic pathways - Brevibacterium sp. CS2 (part 5 of 6)
KEGG pathway bri01100
Organism: Brevibacterium sp. CS2 (Prokaryotes > Bacteria > Actinomycetota > Brevibacterium)
Genes are placed on KEGG's reference pathway by orthology. The organism may not use every step.

[Further reactions]
L-Cystine <=> Thiocysteine. L-Cystine + H2O <=> Pyruvate + Ammonia + Thiocysteine (R02408, EC 4.4.1.13). Catalysed by cysteine-S-conjugate beta-lyase: FDF13_00315, FDF13_12855.
D-Alanine <=> D-Alanyl-D-alanine. ATP + 2 D-Alanine <=> ADP + Orthophosphate + D-Alanyl-D-alanine (R01150, EC 6.3.2.4). Catalysed by D-alanine-D-alanine ligase: FDF13_13920.
Pyruvate <=> Mercaptopyruvate. Mercaptopyruvate + Thioredoxin <=> Hydrogen sulfide + Pyruvate + Thioredoxin disulfide (R03105, EC 2.8.1.2). Catalysed by thiosulfate/3-mercaptopyruvate sulfurtransferase: FDF13_07140, FDF13_08830, FDF13_08965.
Pyruvate <=> Acetate. Pyruvate + Ubiquinone + H2O <=> Acetate + Ubiquinol + CO2 (R03145, EC 1.2.5.1). Catalysed by pyruvate dehydrogenase (quinone): poxB (FDF13_02865).
L-Cysteine + [Enzyme]-cysteine <=> [Enzyme]-S-sulfanylcysteine. [Enzyme]-cysteine + L-Cysteine <=> [Enzyme]-S-sulfanylcysteine + L-Alanine (R07460, EC 2.8.1.7). Catalysed by cysteine desulfurase: FDF13_14310.
Taurine <=> Sulfoacetaldehyde. Taurine + 2-Oxoglutarate <=> Sulfoacetaldehyde + L-Glutamate (R01684, EC 2.6.1.55). Catalysed by taurine---2-oxoglutarate transaminase: FDF13_04140, FDF13_05730.
Phosphoenolpyruvate <=> Pyruvate. Nucleoside triphosphate + Pyruvate <=> NDP + Phosphoenolpyruvate (R02320, EC 2.7.1.40). Catalysed by pyruvate kinase: FDF13_09495, pyk.
Enolpyruvoyl-2-diphospho-5'-guanosine <=> Dehydro coenzyme F420-0. Enolpyruvoyl-2-diphospho-5'-guanosine + 7,8-Didemethyl-8-hydroxy-5-deazariboflavin <=> GMP + Dehydro coenzyme F420-0 (R12648, EC 2.7.8.28). Catalysed by LPPG:FO 2-phospho-L-lactate transferase: FDF13_08045.
2-Oxoglutarate <=> Succinyl-CoA. 2-Oxoglutarate + CoA + NAD+ <=> Succinyl-CoA + CO2 + NADH + H+ (R08549, EC 1.2.1.105). Catalysed by dihydrolipoyl dehydrogenase: lpdA; multifunctional 2-oxoglutarate metabolism enzyme: FDF13_09300.
D-Glutamate <=> D-Glutamine. D-Glutamine + H2O <=> D-Glutamate + Ammonia (R01579, EC 3.5.1.2). Catalysed by glutaminase: glsA, FDF13_03295; phosphoribosylformylglycinamidine synthase subunit PurQ / glutaminase: purQ.
(3S)-Citramalyl-CoA <=> (S)-2-Methylmalate. Succinyl-CoA + (S)-2-Methylmalate <=> Succinate + (3S)-Citramalyl-CoA (R03154, EC 2.8.3.22). Catalysed by itaconate CoA-transferase: FDF13_04885.
2-Hydroxy-6-oxoocta-2,4,7-trienoate <=> 3-Vinylcatechol. 3-Vinylcatechol + Oxygen <=> 2-Hydroxy-6-oxoocta-2,4,7-trienoate (R05404, EC 1.13.11.2). Catalysed by catechol 2,3-dioxygenase: FDF13_04065.
2-Methylpropanoyl-CoA <=> 2-Methylprop-2-enoyl-CoA. 2-Methylpropanoyl-CoA + Acceptor <=> 2-Methylprop-2-enoyl-CoA + Reduced acceptor (R02661, EC 1.3.8.5, 1.3.8.7). Catalysed by acyl-CoA dehydrogenase: FDF13_00605, FDF13_02435, FDF13_02485, FDF13_03280, FDF13_12930; short-chain 2-methylacyl-CoA dehydrogenase: FDF13_01110.
2-Methylprop-2-enoyl-CoA <=> (S)-3-Hydroxyisobutyryl-CoA. 2-Methylprop-2-enoyl-CoA + H2O <=> (S)-3-Hydroxyisobutyryl-CoA (R04224, EC 4.2.1.17). Catalysed by enoyl-CoA hydratase: FDF13_07580.
(S)-3-Hydroxyisobutyrate <=> (S)-Methylmalonate semialdehyde. (S)-3-Hydroxyisobutyrate + NAD+ <=> (S)-Methylmalonate semialdehyde + NADH + H+ (R05066, EC 1.1.1.31). Catalysed by 3-hydroxyisobutyrate dehydrogenase: mmsB (FDF13_04455), mmsB (FDF13_06175).
(S)-Methylmalonate semialdehyde <=> Methylmalonate. (S)-Methylmalonate semialdehyde + NAD+ + H2O <=> Methylmalonate + NADH + H+ (R03869, EC 1.2.1.3). Catalysed by aldehyde dehydrogenase (NAD+): FDF13_05535, FDF13_06180.
(S)-Methylmalonate semialdehyde <=> L-3-Aminoisobutanoate. L-3-Aminoisobutanoate + 2-Oxoglutarate <=> (S)-Methylmalonate semialdehyde + L-Glutamate (R04188, EC 2.6.1.22). Catalysed by 4-aminobutyrate aminotransferase / (S)-3-amino-2-methylpropionate transaminase / 5-aminovalerate transaminase: gabT.
2-Methylpropanoyl-CoA <=> [Dihydrolipoyllysine-residue (2-methylpropanoyl)transferase] S-(2-methylpropanoyl)dihydrolipoyllysine. 2-Methylpropanoyl-CoA + Enzyme N6-(dihydrolipoyl)lysine <=> CoA + [Dihydrolipoyllysine-residue (2-methylpropanoyl)transferase] S-(2-methylpropanoyl)dihydrolipoyllysine (R02662, EC 2.3.1.168). Catalysed by 2-oxoisovalerate dehydrogenase E2 component (dihydrolipoyl transacylase): FDF13_04385.
D-Phenylalanine <=> Phenylpyruvate. D-Phenylalanine + H2O + Quinone <=> Phenylpyruvate + Ammonia + Hydroquinone (R01374, EC 1.4.5.1). Catalysed by D-amino-acid dehydrogenase: FDF13_07915.
2-Phenylacetamide <=> Phenylacetic acid. 2-Phenylacetamide + H2O <=> Phenylacetic acid + Ammonia (R02540, EC 3.5.1.4). Catalysed by amidase: FDF13_01680, FDF13_10080.
Maleylpyruvate <=> 3-Fumarylpyruvate (R03868, EC 5.2.1.4). Catalysed by maleylpyruvate isomerase: FDF13_02015.
Itaconate <=> Itaconyl-CoA. ATP + Itaconate + CoA <=> ADP + Orthophosphate + Itaconyl-CoA (R02404, EC 6.2.1.5). Catalysed by succinyl-CoA synthetase alpha subunit: sucD; succinyl-CoA synthetase beta subunit: sucC.
Itaconate <=> Itaconyl-CoA. Succinyl-CoA + Itaconate <=> Succinate + Itaconyl-CoA (R02407, EC 2.8.3.-). Catalysed by itaconate CoA-transferase: FDF13_04885.
D-Fructose 6-phosphate <=> D-Fructose 1,6-bisphosphate. Diphosphate + D-Fructose 6-phosphate <=> Orthophosphate + D-Fructose 1,6-bisphosphate (R00764, EC 2.7.1.90). Catalysed by ATP-dependent phosphofructokinase / diphosphate-dependent phosphofructokinase: FDF13_00490.
GTP <=> Guanosine 3'-diphosphate 5'-triphosphate. ATP + GTP <=> AMP + Guanosine 3'-diphosphate 5'-triphosphate (R00429, EC 2.7.6.5). Catalysed by GTP diphosphokinase / guanosine-3',5'-bis(diphosphate) 3'-diphosphatase: FDF13_11930; GTP pyrophosphokinase: FDF13_09905.
Guanosine 3'-diphosphate 5'-triphosphate <=> Guanosine 3',5'-bis(diphosphate). Guanosine 3'-diphosphate 5'-triphosphate + H2O <=> Guanosine 3',5'-bis(diphosphate) + Orthophosphate (R03409, EC 3.6.1.11, 3.6.1.40). Catalysed by exopolyphosphatase / guanosine-5'-triphosphate,3'-diphosphate pyrophosphatase: FDF13_00825, FDF13_07800.
Guanosine 3',5'-bis(diphosphate) <=> GDP. Guanosine 3',5'-bis(diphosphate) + H2O <=> GDP + Diphosphate (R00336, EC 3.1.7.2). Catalysed by GTP diphosphokinase / guanosine-3',5'-bis(diphosphate) 3'-diphosphatase: FDF13_11930.
GDP <=> GTP. GTP + Pyruvate <=> GDP + Phosphoenolpyruvate (R00430, EC 2.7.1.40). Catalysed by pyruvate kinase: FDF13_09495, pyk.
GTP <=> 3',5'-Cyclic GMP. GTP <=> 3',5'-Cyclic GMP + Diphosphate (R00434, EC 4.6.1.1). Catalysed by adenylate cyclase: FDF13_07950.
Guanine <=> GMP. GMP + Diphosphate <=> Guanine + 5-Phospho-alpha-D-ribose 1-diphosphate (R01229, EC 2.4.2.8). Catalysed by hypoxanthine phosphoribosyltransferase: hpt (FDF13_01000).
Xanthine <=> Xanthosine 5'-phosphate. Xanthosine 5'-phosphate + Diphosphate <=> Xanthine + 5-Phospho-alpha-D-ribose 1-diphosphate (R02142, EC 2.4.2.8). Catalysed by hypoxanthine phosphoribosyltransferase: hpt.
Xanthosine 5'-phosphate <=> Xanthosine. Xanthosine 5'-phosphate + H2O <=> Xanthosine + Orthophosphate (R02719, EC 3.1.3.5). Catalysed by 5'-nucleotidase: FDF13_07010.
Xanthosine <=> Xanthine. Xanthosine + Orthophosphate <=> Xanthine + alpha-D-Ribose 1-phosphate (R02297, EC 2.4.2.1). Catalysed by purine-nucleoside phosphorylase: FDF13_07250.
dGTP <=> dGMP. dGTP + H2O <=> dGMP + Diphosphate (R01855, EC 3.6.1.-). Catalysed by XTP/dITP diphosphohydrolase: rdgB (FDF13_07665).
dGTP <=> Deoxyguanosine. dGTP + H2O <=> Deoxyguanosine + Triphosphate (R01856, EC 3.1.5.1). Catalysed by dGTPase: FDF13_12265.
Deoxyguanosine <=> dGMP. dGMP + H2O <=> Deoxyguanosine + Orthophosphate (R01968, EC 3.1.3.5). Catalysed by 5'-nucleotidase: FDF13_07010.
Deoxyguanosine <=> Guanine. Deoxyguanosine + Orthophosphate <=> Guanine + 2-Deoxy-D-ribose 1-phosphate (R01969, EC 2.4.2.1). Catalysed by purine-nucleoside phosphorylase: FDF13_07250.
Tetrahydrofolate <=> 10-Formyltetrahydrofolate. 10-Formyltetrahydrofolate + H2O <=> Formate + Tetrahydrofolate (R00944, EC 3.5.1.10). Catalysed by formyltetrahydrofolate deformylase: purU (FDF13_00250), purU (FDF13_05410).
Folinic acid <=> 5,10-Methenyltetrahydrofolate. ATP + Folinic acid + H+ <=> ADP + Orthophosphate + 5,10-Methenyltetrahydrofolate (R02301, EC 6.3.3.2). Catalysed by 5-formyltetrahydrofolate cyclo-ligase: FDF13_06395.
Tetrahydrofolate <=> 10-Formyltetrahydrofolate. L-Methionyl-tRNA + 10-Formyltetrahydrofolate <=> Tetrahydrofolate + N-Formylmethionyl-tRNA (R03940, EC 2.1.2.9). Catalysed by methionyl-tRNA formyltransferase: FDF13_11750.
Tetrahydrofolate <=> 5,10-Methenyltetrahydrofolate. 5'-Phosphoribosylglycinamide + 5,10-Methenyltetrahydrofolate + H2O <=> 5'-Phosphoribosyl-N-formylglycinamide + Tetrahydrofolate (R04326, EC 2.1.2.2). Catalysed by phosphoribosylglycinamide formyltransferase 1: FDF13_07710.
L-Methionine <=> Methanethiol. O-Acetyl-L-homoserine + Methanethiol <=> L-Methionine + Acetate (R00651, EC 2.5.1.49). Catalysed by O-acetylhomoserine (thiol)-lyase: FDF13_05370, FDF13_07505, FDF13_09850, FDF13_11290.
Thiosulfate <=> Sulfite. Thiosulfate + Cyanide ion <=> Sulfite + Thiocyanate (R01931, EC 2.8.1.1). Catalysed by thiosulfate/3-mercaptopyruvate sulfurtransferase: FDF13_07140, FDF13_08830, FDF13_08965.
Adenylyl sulfate <=> P1,P4-Bis(5'-adenosyl)tetraphosphate. Adenylyl sulfate + ATP <=> Sulfate + P1,P4-Bis(5'-adenosyl)tetraphosphate (R01618, EC 2.7.7.53). Catalysed by ATP adenylyltransferase: FDF13_11985.
Adenosine <=> Adenine. Adenosine + Orthophosphate <=> Adenine + alpha-D-Ribose 1-phosphate (R01561, EC 2.4.2.1). Catalysed by purine-nucleoside phosphorylase: FDF13_07250; purine-nucleoside/S-methyl-5'-thioadenosine phosphorylase / adenosine deaminase: pgeF.
P1,P4-Bis(5'-adenosyl)tetraphosphate <=> ADP. ADP + ATP <=> Orthophosphate + P1,P4-Bis(5'-adenosyl)tetraphosphate (R00126, EC 2.7.7.53). Catalysed by ATP adenylyltransferase: FDF13_11985.
ATP <=> 3',5'-Cyclic AMP. ATP <=> 3',5'-Cyclic AMP + Diphosphate (R00089, EC 4.6.1.1). Catalysed by adenylate cyclase: FDF13_07950.
dATP <=> dADP. dATP + Pyruvate <=> dADP + Phosphoenolpyruvate (R01138, EC 2.7.1.40). Catalysed by pyruvate kinase: FDF13_09495, pyk.
dADP <=> dAMP. ATP + dAMP <=> ADP + dADP (R01547, EC 2.7.4.3). Catalysed by adenylate kinase: FDF13_00335.
dAMP <=> Deoxyadenosine. dAMP + H2O <=> Deoxyadenosine + Orthophosphate (R02088, EC 3.1.3.5). Catalysed by 5'-nucleotidase: FDF13_07010.
Deoxyadenosine <=> Deoxyinosine. Deoxyadenosine + H2O <=> Deoxyinosine + Ammonia (R02556, EC 3.5.4.4). Catalysed by adenosine deaminase: FDF13_00155.
Deoxyadenosine <=> Adenine. Deoxyadenosine + Orthophosphate <=> Adenine + 2-Deoxy-D-ribose 1-phosphate (R02557, EC 2.4.2.1). Catalysed by purine-nucleoside phosphorylase: FDF13_07250.
Dimethyl sulfone <=> Methanesulfonic acid. Dimethyl sulfone + 2 Reduced FMN + 2 Oxygen <=> Methanesulfonic acid + Formaldehyde + 2 FMN + 2 H2O (R10203, EC 1.14.14.35). Catalysed by dimethylsulfone monooxygenase: FDF13_05365.
Methanesulfonic acid <=> Sulfite. Methanesulfonic acid + Reduced FMN + Oxygen <=> FMN + Sulfite + H2O + Formaldehyde (R10206, EC 1.14.14.34, 1.14.14.5). Catalysed by FMN reductase: FDF13_10355, FDF13_14230; alkanesulfonate monooxygenase: FDF13_05395.
Hypoxanthine <=> Deoxyinosine. Deoxyinosine + Orthophosphate <=> Hypoxanthine + 2-Deoxy-D-ribose 1-phosphate (R02748, EC 2.4.2.1). Catalysed by purine-nucleoside phosphorylase: FDF13_07250.
IMP <=> Hypoxanthine. IMP + Diphosphate <=> Hypoxanthine + 5-Phospho-alpha-D-ribose 1-diphosphate (R01132, EC 2.4.2.8). Catalysed by hypoxanthine phosphoribosyltransferase: hpt.
IMP <=> GMP. IMP + Ammonia + NADP+ <=> GMP + NADPH + H+ (R01134, EC 1.7.1.7). Catalysed by GMP reductase: FDF13_09305.
Dimethylallyl diphosphate <=> tRNA containing 6-isopentenyladenosine. Dimethylallyl diphosphate + tRNA adenine <=> Diphosphate + tRNA containing 6-isopentenyladenosine (R01122, EC 2.5.1.75). Catalysed by tRNA dimethylallyltransferase: miaA (FDF13_13375).
3-Methyl-2-oxobutanoic acid <=> L-Valine. L-Valine + Pyruvate <=> 3-Methyl-2-oxobutanoic acid + L-Alanine (R01215, EC 2.6.1.66). Catalysed by alanine-synthesizing transaminase: FDF13_04225.
3-Methyl-2-oxobutanoic acid <=> L-Valine. L-Valine + H2O + NAD+ <=> 3-Methyl-2-oxobutanoic acid + Ammonia + NADH + H+ (R01434, EC 1.4.1.9). Catalysed by leucine dehydrogenase: FDF13_05470.
3-Methyl-2-oxobutanoic acid <=> [Dihydrolipoyllysine-residue (2-methylpropanoyl)transferase] S-(2-methylpropanoyl)dihydrolipoyllysine. 3-Methyl-2-oxobutanoic acid + Enzyme N6-(lipoyl)lysine <=> [Dihydrolipoyllysine-residue (2-methylpropanoyl)transferase] S-(2-methylpropanoyl)dihydrolipoyllysine + CO2 (R01701, EC 1.2.4.4). Catalysed by 2-oxoisovalerate dehydrogenase E1 component subunit alpha: pdhA; 2-oxoisovalerate dehydrogenase E1 component subunit beta: FDF13_04380.
2-Oxobutanoate <=> 2-(alpha-Hydroxypropyl)thiamine diphosphate. 2-Oxobutanoate + Thiamin diphosphate <=> 2-(alpha-Hydroxypropyl)thiamine diphosphate + CO2 (R10996, EC 1.2.4.4). Catalysed by 2-oxoisovalerate dehydrogenase E1 component subunit alpha: pdhA; 2-oxoisovalerate dehydrogenase E1 component subunit beta: FDF13_04380.
2-(alpha-Hydroxypropyl)thiamine diphosphate <=> Enzyme N6-(S-propyldihydrolipoyl)lysine. 2-(alpha-Hydroxypropyl)thiamine diphosphate + Enzyme N6-(lipoyl)lysine <=> Enzyme N6-(S-propyldihydrolipoyl)lysine + Thiamin diphosphate (R10997, EC 1.2.4.4). Catalysed by 2-oxoisovalerate dehydrogenase E1 component subunit alpha: pdhA; 2-oxoisovalerate dehydrogenase E1 component subunit beta: FDF13_04380.
(S)-3-Methyl-2-oxopentanoic acid <=> L-Isoleucine. L-Isoleucine + NAD+ + H2O <=> (S)-3-Methyl-2-oxopentanoic acid + Ammonia + NADH + H+ (R02196, EC 1.4.1.9). Catalysed by leucine dehydrogenase: FDF13_05470.
(S)-3-Methyl-2-oxopentanoic acid <=> [Dihydrolipoyllysine-residue (2-methylpropanoyl)transferase] S-(2-methylbutanoyl)dihydrolipoyllysine. (S)-3-Methyl-2-oxopentanoic acid + Enzyme N6-(lipoyl)lysine <=> [Dihydrolipoyllysine-residue (2-methylpropanoyl)transferase] S-(2-methylbutanoyl)dihydrolipoyllysine + CO2 (R04225, EC 1.2.4.4). Catalysed by 2-oxoisovalerate dehydrogenase E1 component subunit alpha: pdhA; 2-oxoisovalerate dehydrogenase E1 component subunit beta: FDF13_04380.
(S)-2-Methylbutanoyl-CoA <=> [Dihydrolipoyllysine-residue (2-methylpropanoyl)transferase] S-(2-methylbutanoyl)dihydrolipoyllysine. (S)-2-Methylbutanoyl-CoA + Enzyme N6-(dihydrolipoyl)lysine <=> CoA + [Dihydrolipoyllysine-residue (2-methylpropanoyl)transferase] S-(2-methylbutanoyl)dihydrolipoyllysine (R03174, EC 2.3.1.168). Catalysed by 2-oxoisovalerate dehydrogenase E2 component (dihydrolipoyl transacylase): FDF13_04385.
D-Fructose 1-phosphate <=> Glycerone phosphate. D-Fructose 1-phosphate <=> Glycerone phosphate + D-Glyceraldehyde (R02568, EC 4.1.2.13). Catalysed by fructose-bisphosphate aldolase, class I: FDF13_14430; fructose-bisphosphate aldolase, class II: fbaA.
beta-D-Glucose <=> beta-D-Glucose 6-phosphate. Polyphosphate + beta-D-Glucose <=> Polyphosphate + beta-D-Glucose 6-phosphate (R02187, EC 2.7.1.63). Catalysed by polyphosphate glucokinase: FDF13_10725.
CTP <=> CMP. CTP + H2O <=> CMP + Diphosphate (R00515, EC 3.6.1.-). Catalysed by nucleoside triphosphate pyrophosphatase: FDF13_08360.
CMP <=> Cytidine. CMP + H2O <=> Cytidine + Orthophosphate (R00511, EC 3.1.3.5). Catalysed by 5'-nucleotidase: FDF13_07010.
Cytidine <=> Uridine. Cytidine + H2O <=> Uridine + Ammonia (R01878, EC 3.5.4.5). Catalysed by cytidine deaminase: FDF13_07210.
Barbiturate <=> 3-Oxo-3-ureidopropanoate. Barbiturate + H2O <=> 3-Oxo-3-ureidopropanoate (R02139, EC 3.5.2.1). Catalysed by barbiturase: FDF13_14170.
CDP <=> CMP. ATP + CMP <=> ADP + CDP (R00512, EC 2.7.4.25). Catalysed by CMP/dCMP kinase: cmk (FDF13_12965).
dCTP <=> dUTP. dCTP + H2O <=> dUTP + Ammonia (R02325, EC 3.5.4.13). Catalysed by dCTP deaminase: FDF13_04490.
dUDP <=> dUMP. ATP + dUMP <=> ADP + dUDP (R02098, EC 2.7.4.9). Catalysed by dTMP kinase: tmk.
L-Serine <=> Dehydroalanine. L-Serine <=> Dehydroalanine + H2O (R00590, EC 4.3.1.17). Catalysed by L-serine dehydratase: FDF13_02635.
L-Serine <=> L-Cysteine. L-Serine + Hydrogen sulfide <=> L-Cysteine + H2O (R00891, EC 4.2.1.22). Catalysed by cystathionine beta-synthase: FDF13_05115.
L-Serine <=> 5,10-Methylenetetrahydromethanopterin. L-Serine + 5,6,7,8-Tetrahydromethanopterin <=> 5,10-Methylenetetrahydromethanopterin + Glycine + H2O (R09099, EC 2.1.2.1). Catalysed by glycine hydroxymethyltransferase: FDF13_00245, FDF13_02325.
Chitobiose <=> N-Acetyl-D-glucosamine. Chitobiose + H2O <=> 2 N-Acetyl-D-glucosamine (R00022, EC 3.2.1.52). Catalysed by beta-N-acetylhexosaminidase: FDF13_07135.
Uroporphyrinogen I <=> Coproporphyrinogen I. Uroporphyrinogen I <=> Coproporphyrinogen I + 4 CO2 (R04972, EC 4.1.1.37). Catalysed by uroporphyrinogen decarboxylase: hemE.
Heme <=> Heme O. Heme + H2O + trans,trans-Farnesyl diphosphate <=> Heme O + Diphosphate (R07411, EC 2.5.1.141). Catalysed by heme o synthase: FDF13_11495.
Heme O <=> Heme A. Heme O + H2O + 2 Acceptor <=> Heme A + 2 Reduced acceptor (R07412, EC 1.17.99.9). Catalysed by heme a synthase: FDF13_11475.
Hydroxyproline <=> L-1-Pyrroline-3-hydroxy-5-carboxylate. Hydroxyproline + NAD+ <=> L-1-Pyrroline-3-hydroxy-5-carboxylate + NADH + H+ (R03291, EC 1.5.1.2). Catalysed by pyrroline-5-carboxylate reductase: proC.
Hydroxyproline <=> L-1-Pyrroline-3-hydroxy-5-carboxylate. Hydroxyproline + NADP+ <=> L-1-Pyrroline-3-hydroxy-5-carboxylate + NADPH + H+ (R03293, EC 1.5.1.2). Catalysed by pyrroline-5-carboxylate reductase: proC.
L-Proline <=> D-Proline (R01255, EC 5.1.1.4). Catalysed by proline racemase: FDF13_02620.
alpha-D-Ribose 1-phosphate <=> D-Ribose 5-phosphate (R01057, EC 5.4.2.2). Catalysed by phosphoglucomutase: FDF13_02520.
UMP <=> UTP. UTP + H2O <=> UMP + Diphosphate (R00662, EC 3.6.1.-). Catalysed by nucleoside triphosphate pyrophosphatase: FDF13_08360.
UMP <=> Uridine. UMP + H2O <=> Uridine + Orthophosphate (R00963, EC 3.1.3.5). Catalysed by 5'-nucleotidase: FDF13_07010.
UMP <=> Uracil. UMP + Diphosphate <=> Uracil + 5-Phospho-alpha-D-ribose 1-diphosphate (R00966, EC 2.4.2.9). Catalysed by uracil phosphoribosyltransferase: FDF13_01525; pyrimidine operon attenuation protein / uracil phosphoribosyltransferase: pyrR (FDF13_11825).
Thiamin diphosphate <=> Thiamin monophosphate. Thiamin diphosphate + H2O <=> Thiamin monophosphate + Orthophosphate (R00615, EC 3.6.1.-). Catalysed by ribosome biogenesis GTPase / thiamine phosphate phosphatase: rsgA.
Thiamin diphosphate <=> Thiamin triphosphate. Thiamin diphosphate + ADP <=> Thiamin triphosphate + AMP (R11319, EC 2.7.4.3). Catalysed by adenylate kinase: FDF13_00335.
Inositol 1-phosphate <=> myo-Inositol. Inositol 1-phosphate + H2O <=> myo-Inositol + Orthophosphate (R01185, EC 3.1.3.25). Catalysed by myo-inositol-1(or 4)-monophosphatase: FDF13_02695.
Menaquinone <=> Menaquinol. Menaquinone + H+ + NADH <=> Menaquinol + NAD+ (R02964, EC 1.6.5.2). Catalysed by NAD(P)H dehydrogenase (quinone): wrbA (FDF13_02375), FDF13_04770.
Links Ubiquinol and Ubiquinone. 2 Ubiquinol + Oxygen + 4 H+ <=> 2 Ubiquinone + 2 H2O + 4 H+ (R11325, EC 7.1.1.7). Catalysed by cytochrome bd ubiquinol oxidase subunit I: FDF13_12500; cytochrome bd ubiquinol oxidase subunit II: cydB (FDF13_12495).
L-Homocysteine <=> L-Methionine. S-Methyl-L-methionine + L-Homocysteine <=> 2 L-Methionine (R11063, EC 2.1.1.10). Catalysed by homocysteine S-methyltransferase: mmuM (FDF13_04690).
meso-2,6-Diaminoheptanedioate <=> UDP-N-acetylmuramoyl-L-alanyl-gamma-D-glutamyl-meso-2,6-diaminopimelate. ATP + UDP-N-acetylmuramoyl-L-alanyl-D-glutamate + meso-2,6-Diaminoheptanedioate <=> ADP + Orthophosphate + UDP-N-acetylmuramoyl-L-alanyl-gamma-D-glutamyl-meso-2,6-diaminopimelate (R02788, EC 6.3.2.13). Catalysed by UDP-N-acetylmuramoyl-L-alanyl-D-glutamate--2,6-diaminopimelate ligase: FDF13_12650.
UDP-N-acetylmuramoyl-L-alanyl-gamma-D-glutamyl-meso-2,6-diaminopimelate <=> UDP-N-acetylmuramoyl-L-alanyl-D-glutamyl-6-carboxy-L-lysyl-D-alanyl-D-alanine. ATP + UDP-N-acetylmuramoyl-L-alanyl-gamma-D-glutamyl-meso-2,6-diaminopimelate + D-Alanyl-D-alanine <=> ADP + Orthophosphate + UDP-N-acetylmuramoyl-L-alanyl-D-glutamyl-6-carboxy-L-lysyl-D-alanyl-D-alanine (R04617, EC 6.3.2.10). Catalysed by UDP-N-acetylmuramoyl-tripeptide--D-alanyl-D-alanine ligase: FDF13_12645.
UDP-N-acetylmuramoyl-L-alanyl-D-glutamyl-6-carboxy-L-lysyl-D-alanyl-D-alanine <=> Undecaprenyl-diphospho-N-acetylmuramoyl-L-alanyl-D-glutamyl-meso-2,6-diaminopimeloyl-D-alanyl-D-alanine. UDP-N-acetylmuramoyl-L-alanyl-D-glutamyl-6-carboxy-L-lysyl-D-alanyl-D-alanine + di-trans,poly-cis-Undecaprenyl phosphate <=> UMP + Undecaprenyl-diphospho-N-acetylmuramoyl-L-alanyl-D-glutamyl-meso-2,6-diaminopimeloyl-D-alanyl-D-alanine (R05630, EC 2.7.8.13). Catalysed by phospho-N-acetylmuramoyl-pentapeptide-transferase: FDF13_12640.
Undecaprenyl-diphospho-N-acetylmuramoyl-L-alanyl-D-glutamyl-meso-2,6-diaminopimeloyl-D-alanyl-D-alanine <=> Undecaprenyl-diphospho-N-acetylmuramoyl-(N-acetylglucosamine)-L-alanyl-D-glutamyl-meso-2,6-diaminopimeloyl-D-alanyl-D-alanine. Undecaprenyl-diphospho-N-acetylmuramoyl-L-alanyl-D-glutamyl-meso-2,6-diaminopimeloyl-D-alanyl-D-alanine + UDP-N-acetyl-alpha-D-glucosamine <=> Undecaprenyl-diphospho-N-acetylmuramoyl-(N-acetylglucosamine)-L-alanyl-D-glutamyl-meso-2,6-diaminopimeloyl-D-alanyl-D-alanine + UDP (R05032, EC 2.4.1.227). Catalysed by UDP-N-acetylglucosamine--N-acetylmuramyl-(pentapeptide) pyrophosphoryl-undecaprenol N-acetylglucosamine transferase: FDF13_12625.
UDP-glucose <=> alpha,alpha'-Trehalose 6-phosphate. UDP-glucose + alpha-D-Glucose 6-phosphate <=> UDP + alpha,alpha'-Trehalose 6-phosphate (R02737, EC 2.4.1.15). Catalysed by trehalose 6-phosphate synthase: FDF13_06080.
alpha,alpha'-Trehalose 6-phosphate <=> alpha,alpha-Trehalose. alpha,alpha'-Trehalose 6-phosphate + H2O <=> alpha,alpha-Trehalose + Orthophosphate (R02778, EC 3.1.3.12). Catalysed by trehalose 6-phosphate phosphatase: FDF13_06075.
D-Glucuronolactone <=> D-Glucarate. D-Glucuronolactone + NAD+ + 2 H2O <=> D-Glucarate + NADH + H+ (R02957, EC 1.2.1.3). Catalysed by aldehyde dehydrogenase (NAD+): FDF13_05535, FDF13_06180.
2,5-Dioxopentanoate <=> 2-Oxoglutarate. 2,5-Dioxopentanoate + NAD+ + H2O <=> 2-Oxoglutarate + NADH + H+ (R11768, EC 1.2.1.-). Catalysed by alpha-ketoglutaric semialdehyde dehydrogenase: FDF13_06320.
O-Succinyl-L-homoserine <=> 2-Oxobutanoate. O-Succinyl-L-homoserine + H2O <=> 2-Oxobutanoate + Succinate + Ammonia (R00999, EC 2.5.1.48). Catalysed by cystathionine gamma-synthase: FDF13_05110, FDF13_06460.
O-Succinyl-L-homoserine <=> L-Homocysteine. O-Succinyl-L-homoserine + Hydrogen sulfide <=> L-Homocysteine + Succinate (R01288, EC 2.5.1.48). Catalysed by cystathionine gamma-synthase: FDF13_05110, FDF13_06460.
Indole-3-acetaldehyde <=> Indole-3-acetate. Indole-3-acetaldehyde + NAD+ + H2O <=> Indole-3-acetate + NADH + H+ (R02678, EC 1.2.1.3). Catalysed by aldehyde dehydrogenase (NAD+): FDF13_05535, FDF13_06180.
(Indol-3-yl)acetamide <=> Indole-3-acetate. (Indol-3-yl)acetamide + H2O <=> Indole-3-acetate + Ammonia (R03096, EC 3.5.1.4). Catalysed by amidase: FDF13_01680, FDF13_10080.
3-Indoleacetonitrile <=> Indole-3-acetate. 3-Indoleacetonitrile + 2 H2O <=> Indole-3-acetate + Ammonia (R03093, EC 3.5.5.1). Catalysed by nitrilase: FDF13_13580.
3-Hydroxyanthranilate <=> Cinnavalininate. 2 3-Hydroxyanthranilate + 4 Oxygen <=> Cinnavalininate + 2 Superoxide + 2 Hydrogen peroxide + 2 H+ (R02670, EC 1.11.1.6). Catalysed by catalase: FDF13_13315.
Nicotinate D-ribonucleotide <=> Nicotinate. Nicotinate D-ribonucleotide + Diphosphate + ADP + Orthophosphate <=> Nicotinate + 5-Phospho-alpha-D-ribose 1-diphosphate + ATP + H2O + H+ (R01724, EC 6.3.4.21). Catalysed by nicotinate phosphoribosyltransferase: FDF13_07640.
Nicotinate D-ribonucleotide <=> Deamino-NAD+. Deamino-NAD+ + H2O <=> AMP + Nicotinate D-ribonucleotide (R03004, EC 3.6.1.22). Catalysed by NAD+ diphosphatase: nudC (FDF13_09205).
Nicotinate D-ribonucleotide <=> Nicotinate D-ribonucleoside. Nicotinate D-ribonucleotide + H2O <=> Nicotinate D-ribonucleoside + Orthophosphate (R03346, EC 3.1.3.5). Catalysed by 5'-nucleotidase: FDF13_07010.
Nicotinate D-ribonucleoside <=> Nicotinate. Nicotinate D-ribonucleoside + Orthophosphate <=> Nicotinate + alpha-D-Ribose 1-phosphate + H+ (R02295, EC 2.4.2.1). Catalysed by purine-nucleoside phosphorylase: FDF13_07250.
NAD+ <=> NADP+. ATP + NAD+ <=> ADP + NADP+ (R00104, EC 2.7.1.23). Catalysed by NAD+ kinase: FDF13_13040.
NAD+ <=> Nicotinamide. NAD+ + Histone N6-acetyl-L-lysine + H2O <=> Nicotinamide + Histone-L-lysine + O-Acetyl-ADP-ribose + H+ (R10633, EC 2.3.1.286). Catalysed by NAD-dependent protein deacetylase/lipoamidase: FDF13_13085.
NAD+ <=> Nicotinamide. NAD+ + Protein N6-acetyl-L-lysine + H2O <=> Nicotinamide + Protein lysine + O-Acetyl-ADP-ribose + H+ (R10634, EC 2.3.1.286). Catalysed by NAD-dependent protein deacetylase/lipoamidase: FDF13_13085.
dGDP <=> dGTP. dGTP + Pyruvate <=> dGDP + Phosphoenolpyruvate (R01858, EC 2.7.1.40). Catalysed by pyruvate kinase: FDF13_09495, pyk.
dGDP <=> dGMP. ATP + dGMP <=> ADP + dGDP (R02090, EC 2.7.4.8). Catalysed by guanylate kinase: FDF13_11785.
dCDP <=> dCMP. ATP + dCMP <=> ADP + dCDP (R01665, EC 2.7.4.25). Catalysed by CMP/dCMP kinase: cmk.
4-Methyl-2-oxopentanoate <=> L-Leucine. L-Leucine + H2O + NAD+ <=> 4-Methyl-2-oxopentanoate + Ammonia + NADH + H+ (R01088, EC 1.4.1.9). Catalysed by leucine dehydrogenase: FDF13_05470.
Links Enzyme N6-(lipoyl)lysine + 4-Methyl-2-oxopentanoate and [Dihydrolipoyllysine-residue (2-methylpropanoyl)transferase] S-(3-methylbutanoyl)dihydrolipoyllysine. 4-Methyl-2-oxopentanoate + Enzyme N6-(lipoyl)lysine <=> [Dihydrolipoyllysine-residue (2-methylpropanoyl)transferase] S-(3-methylbutanoyl)dihydrolipoyllysine + CO2 (R01702, EC 1.2.4.4). Catalysed by 2-oxoisovalerate dehydrogenase E1 component subunit alpha: pdhA; 2-oxoisovalerate dehydrogenase E1 component subunit beta: FDF13_04380.
L-Alanine <=> Pyruvate. L-Alanine + NAD+ + H2O <=> Pyruvate + Ammonia + NADH + H+ (R00396, EC 1.4.1.1). Catalysed by alanine dehydrogenase: ald (FDF13_10740).
L-Alanine <=> D-Alanine (R00401, EC 5.1.1.1). Catalysed by alanine racemase: alr (FDF13_07080).
2,3-Dihydroxytoluene <=> 2-Hydroxy-6-keto-2,4-heptadienoate. 2,3-Dihydroxytoluene + Oxygen <=> 2-Hydroxy-6-keto-2,4-heptadienoate (R04089, EC 1.13.11.2). Catalysed by catechol 2,3-dioxygenase: FDF13_04065.
Formate <=> CO2. Formate + NAD+ <=> H+ + CO2 + NADH (R00519, EC 1.17.1.9). Catalysed by formate dehydrogenase major subunit: FDF13_13145, FDF13_13150; formate dehydrogenase iron-sulfur subunit: FDF13_13140.
4-Guanidinobutanamide <=> 4-Guanidinobutanoate. 4-Guanidinobutanamide + H2O <=> 4-Guanidinobutanoate + Ammonia (R03180, EC 3.5.1.4). Catalysed by amidase: FDF13_01680, FDF13_10080.
Indole <=> L-Tryptophan. L-Serine + Indole <=> L-Tryptophan + H2O (R00674, EC 4.2.1.20). Catalysed by tryptophan synthase alpha chain: FDF13_11670; tryptophan synthase beta chain: trpB.
Pyridoxal phosphate <=> Pyridoxamine phosphate. Pyridoxamine phosphate + H2O + Oxygen <=> Pyridoxal phosphate + Ammonia + Hydrogen peroxide (R00277, EC 1.4.3.5). Catalysed by pyridoxamine 5'-phosphate oxidase: pdxH.
Pyridoxamine phosphate <=> Pyridoxamine. ATP + Pyridoxamine <=> ADP + Pyridoxamine phosphate (R02493, EC 2.7.1.35). Catalysed by pyridoxine kinase: FDF13_11320.
O-Phospho-L-serine <=> L-Cysteine. O-Phospho-L-serine + Hydrogen sulfide <=> L-Cysteine + Orthophosphate (R07274, EC 2.5.1.47). Catalysed by cysteine synthase: cysK.
Thiamine <=> 5-(2-Hydroxyethyl)-4-methylthiazole + 4-Amino-5-hydroxymethyl-2-methylpyrimidine. Thiamine + H2O <=> 4-Amino-5-hydroxymethyl-2-methylpyrimidine + 5-(2-Hydroxyethyl)-4-methylthiazole + H+ (R02133, EC 3.5.99.2). Catalysed by thiaminase (transcriptional activator TenA): FDF13_03570, FDF13_06945.
4-Amino-5-aminomethyl-2-methylpyrimidine <=> 4-Amino-5-hydroxymethyl-2-methylpyrimidine. 4-Amino-5-aminomethyl-2-methylpyrimidine + H2O <=> 4-Amino-5-hydroxymethyl-2-methylpyrimidine + Ammonia (R09993, EC 3.5.99.2). Catalysed by thiaminase (transcriptional activator TenA): FDF13_03570, FDF13_06945.
5-Methylbarbiturate <=> 3-Oxo-3-ureidoisobutyrate. 5-Methylbarbiturate + H2O <=> 3-Oxo-3-ureidoisobutyrate (R10777, EC 3.5.2.1). Catalysed by barbiturase: FDF13_14170.
Thymine <=> Thymidine. Thymidine + Orthophosphate <=> Thymine + 2-Deoxy-D-ribose 1-phosphate (R01570, EC 2.4.2.4). Catalysed by thymidine phosphorylase: FDF13_07215.
Thymidine <=> dTMP. ATP + Thymidine <=> ADP + dTMP (R01567, EC 2.7.1.21). Catalysed by thymidine kinase: FDF13_08980.
dTTP <=> dTMP. dTTP + H2O <=> dTMP + Diphosphate (R11323, EC 3.6.1.-). Catalysed by nucleoside triphosphate pyrophosphatase: FDF13_08360.
Thymidine <=> dTMP. dTMP + H2O <=> Thymidine + Orthophosphate (R01569, EC 3.1.3.5). Catalysed by 5'-nucleotidase: FDF13_07010.
